Inositol phosphate metabolism in Staphylococcus intermedius
Subsystem of 1285.5 (emmamglass/ProbioticsAndWomensHealth), a genome-scale metabolic model of Staphylococcus intermedius. It holds 8 reactions and 12 genes.
The model file names no subsystems; reactions are grouped by the subsystem or pathway that their identifiers have in BiGG, VMH, KEGG or MetaCyc, so a group may be only a fragment of its pathway.
The model names genes by KEGG entries, such as sdp:NCTC12225_00252. These are probably homologs, not this organism's own genes.

1. ATP:5-dehydro-2-deoxy-D-gluconate 6-phosphotransferase (rxn03023_c), EC 2.7.1.92
   5-Dehydro-2-deoxy-D-gluconate + ATP ⇌ ADP + H+ + DKHP  (cytosol)
   Genes: sdp:NCTC12225_00252

2. 2-Deoxy-5-Keto-D-Gluconic Acid 6-Phosphate Dihydroxyacetone Phosphate-Lyase (rxn01176_c), EC 4.1.2.29
   DKHP ⇌ 3-Oxopropanoate + Glycerone-phosphate  (cytosol)
   Genes: sdp:NCTC12225_00258

3. 2,4,6/3,5-Pentahydroxycyclohexanone hydro-lyase (rxn02007_c), EC 4.2.1.44
   2-Inosose → DKDI + H2O  (cytosol)
   Genes: sdp:NCTC12225_00255

4. D-Chiro-Inositol:Nad+ Oxidoreductase (rxn16798_c), EC 1.1.1.18, 1.1.1.369
   (+)-chiro-inositol + NAD ⇌ (2R,3R,4S,5S,6R)-2,3,4,5,6-pentahydroxycyclohexanone + NADH + H+  (cytosol)
   Genes: bya:BANAU_3856 or muh:HYN43_022425 or sdp:NCTC12225_00257 or arf:AR1Y2_2785 or sdp:NCTC12225_00254

5. 1D-myo-Inositol 1-phosphate phosphohydrolase (rxn30897_c), EC 3.1.3.25
   Inositol 1-phosphate + H2O → Phosphate + L-Inositol  (cytosol)
   Genes: sdp:NCTC12225_00582 or sdp:NCTC12225_01925

6. 1D-myo-Inositol 4-phosphate phosphohydrolase (rxn28169_c), EC 3.1.3.25
   Inositol 4-phosphate + H2O → Phosphate + L-Inositol  (cytosol)
   Genes: sdp:NCTC12225_00582 or sdp:NCTC12225_01925

7. 3D-(3,5/4)-Trihydroxycyclohexane-1,2-Dione Acylhydrolase (Decyclizing) (rxn12147_c), EC 3.7.1.-, 3.7.1.22
   5-Deoxy glucuronic acid + H+ → H2O + DKDI  (cytosol)
   Genes: sdp:NCTC12225_00253

8. 5-Deoxy-Glucuranate Isomerase (rxn12146_c), EC 5.3.1.-
   5-Deoxy glucuronic acid ⇌ DKH  (cytosol)
   Genes: sdp:NCTC12225_00251